Pathway: Cationic antimicrobial peptide (CAMP) resistance - Klebsiella pneumoniae subsp. pneumoniae KPNIH32
KEGG pathway kpg01503
Organism: Klebsiella pneumoniae subsp. pneumoniae KPNIH32 (Prokaryotes > Bacteria > Enterobacteria > Klebsiella)
Derived from the reference map by orthology, which does not show that the pathway is active here.
Class: Human Diseases > Drug resistance: antimicrobial

Cationic antimicrobial peptides (CAMPs) play an important role in host defense against microbial infection and are key components of the innate immune response. These are found among all classes of life ranging from prokaryotes to humans. In addition to the natural peptides, thousands of synthetic variants have been produced. CAMPs weaken the integrity of the bacterial inner and outer membranes and subsequently kill bacterial cells. On the other hand, bacteria have developed a number of mechanisms against CAMPs. These resistance mechanisms include decreased affinity to CAMPs by substitution of anionic cell surface constituents with cationic molecules; biosynthesis and crosslinking of cell envelope components; external trapping mechanisms that bind or neutralize the CAMPs by direct secretion of proteins, or the release of CAMPs binding molecules from the host cell surface; membrane efflux pumps; and production of peptidases.

Interactions and regulation (reference wiring, genes placed by orthology):
  C18G peptide activates KPNIH32_10390 [phoQ].
  KPNIH32_10390 [phoQ] activates KPNIH32_10395 [phoP].
  KPNIH32_10395 [phoP] induces expression of KPNIH32_07765 [pagP], KPNIH32_26090 [arnB], KPNIH32_26085 [arnC], KPNIH32_26080 [arnA], KPNIH32_26075 [arnD], arnT, KPNIH32_26065 [arnE], KPNIH32_26060 [arnF] and KPNIH32_17885 [pmrD].
  KPNIH32_17885 [pmrD] activates KPNIH32_08530 [basR].
  KPNIH32_08530 [basR] induces expression of KPNIH32_26090 [arnB], KPNIH32_26085 [arnC], KPNIH32_26080 [arnA], KPNIH32_26075 [arnD], arnT, KPNIH32_26065 [arnE], KPNIH32_26060 [arnF] and KPNIH32_08535 [eptA].
  KPNIH32_08525 [basS] activates KPNIH32_08530 [basR].
  KPNIH32_11305 [sapA] binds KPNIH32_11300 [sapB].
  KPNIH32_11290 [sapD] binds KPNIH32_11300 [sapB].
  KPNIH32_11285 [sapF] binds KPNIH32_11295 [sapC].
  KPNIH32_04935 [cutF] activates cpxA.
  cpxA activates KPNIH32_00380 [cpxR].
  KPNIH32_00380 [cpxR] induces expression of amiC/KPNIH32_02270 [amiABC]/KPNIH32_19785 [amiABC], KPNIH32_08760 [ldtA_B_C_E] group (KPNIH32_08760 [ldtA_B_C_E], KPNIH32_10305 [ldtA_B_C_E], KPNIH32_15775 [ldtA_B_C_E], KPNIH32_17415 [ldtA_B_C_E]), KPNIH32_04785 [degP], KPNIH32_00115 [dsbA]/KPNIH32_09985 [dsbA], KPNIH32_25575 [PPIA] and KPNIH32_13020 [marA].
  KPNIH32_13020 [marA] induces expression of KPNIH32_06215 [acrA]/KPNIH32_07280 [acrA]/KPNIH32_27115 [acrA], KPNIH32_06210 [acrB]/KPNIH32_27120 [acrB] and KPNIH32_23900 [tolC].
  KPNIH32_06215 [acrA]/KPNIH32_07280 [acrA]/KPNIH32_27115 [acrA] binds KPNIH32_06210 [acrB]/KPNIH32_27120 [acrB].
  The complex of KPNIH32_06215 [acrA]/KPNIH32_07280 [acrA]/KPNIH32_27115 [acrA] + KPNIH32_06210 [acrB]/KPNIH32_27120 [acrB] binds KPNIH32_23900 [tolC].
  KPNIH32_04875 [lpxA] activates KDO2-lipid A.

Genes:
  KPNIH32_10390: sensor protein PhoQ [K07637; EC 2.7.13.3]
  KPNIH32_10395: transcriptional regulator [K07660]
  KPNIH32_26400: phosphoethanolamine transferase [K12975; EC 2.7.8.42]
  KPNIH32_07765: lipid A palmitoyltransferase [K12973; EC 2.3.1.251]
  KPNIH32_26090: UDP-4-amino-4-deoxy-L-arabinose-oxoglutarate aminotransferase [K07806; EC 2.6.1.87]
  KPNIH32_26085: UDP phosphate 4-deoxy-4-formamido-L-arabinose transferase [K10012; EC 2.4.2.53]
  KPNIH32_26080: UDP-4-amino-4-deoxy-L-arabinose formyltransferase [K10011; EC 2.1.2.13, 1.1.1.305]
  KPNIH32_26075: 4-deoxy-4-formamido-L-arabinose-phospho-UDP deformylase [K13014; EC 3.5.1.-]
  arnT (KPNIH32_26070): 4-amino-4-deoxy-L-arabinose transferase [K07264; EC 2.4.2.43]
  KPNIH32_26065: 4-amino-4-deoxy-L-arabinose-phospho-UDP flippase [K12962]
  KPNIH32_26060: 4-amino-4-deoxy-L-arabinose-phospho-UDP flippase [K12963]
  KPNIH32_17885: histidine kinase [K19238]
  KPNIH32_08525: sensor protein BasS/PmrB [K07643; EC 2.7.13.3]
  KPNIH32_08530: transcriptional regulator [K07771]
  KPNIH32_08535: hydrolase [K03760; EC 2.7.8.43]
  KPNIH32_11305: peptide ABC transporter substrate-binding protein [K19226]
  KPNIH32_11300: peptide ABC transporter permease [K19227]
  KPNIH32_11295: peptide ABC transporter permease [K19228]
  KPNIH32_11290: peptide ABC transporter ATP-binding protein [K19229]
  KPNIH32_11285: peptide ABC transporter ATP-binding protein [K19230]
  KPNIH32_04935: copper homeostasis protein [K06079]
  cpxA (KPNIH32_00375): two-component sensor protein [K07640; EC 2.7.13.3]
  KPNIH32_00380: transcriptional regulator [K07662]
  KPNIH32_02270: N-acetylmuramoyl-l-alanine amidase II [K01448; EC 3.5.1.28]
  KPNIH32_19785: N-acetylmuramoyl-l-alanine amidase I [K01448; EC 3.5.1.28]
  amiC (KPNIH32_22430): N-acetylmuramoyl-L-alanine amidase [K01448; EC 3.5.1.28]
  KPNIH32_08760: L,D-transpeptidase [K19236]
  KPNIH32_10305: peptigoglycan-binding protein LysM [K19236]
  KPNIH32_15775: murein L,D-transpeptidase [K19236]
  KPNIH32_17415: L,D-transpeptidase [K19236]
  KPNIH32_04785: serine endoprotease [K04771; EC 3.4.21.107]
  KPNIH32_00115: protein disulfide isomerase [K03673; EC 1.8.4.15]
  KPNIH32_09985: DSBA oxidoreductase [K03673; EC 1.8.4.15]
  KPNIH32_25575: peptidylprolyl isomerase [K03767; EC 5.2.1.8]
  KPNIH32_13020: transcriptional regulator [K13632]
  KPNIH32_06215: multidrug transporter [K03585]
  KPNIH32_07280: RND transporter MFP subunit [K03585]
  KPNIH32_27115: acriflavine resistance protein E [K03585]
  KPNIH32_06210: multidrug transporter [K18138]
  KPNIH32_27120: multidrug transporter [K18138]
  KPNIH32_23900: membrane protein [K12340]
  KPNIH32_04875: UDP-N-acetylglucosamine acyltransferase [K00677; EC 2.3.1.129]
